Galactose metabolism in Staphylococcus aureus M0467
Subsystem of AGORA2 Staphylococcus aureus M0467, a genome-scale metabolic model of Staphylococcus aureus M0467, version 2.01. It holds 9 reactions and 6 genes.

1. 6-phospho-beta-galactosidase (6PGALSZ), EC 3.2.1.85
   Water + Lactose 6-phosphate ⇌ 6-Phospho-D-galactose + D-glucose  (cytosol)

2. 6-phospho-beta-galactosidase (6PGALSZ2i), EC 3.2.1.85
   Water + Lactose 6-phosphate ⇌ 6-Phospho-D-galactose + beta D-glucose  (cytosol)
   Genes: U15_RS10600

3. galactose-6-phosphate isomerase (GAL6PI), EC 5.3.1.26
   6-Phospho-D-galactose ⇌ D-Tagatose 6-phosphate  (cytosol)

4. Galactitol-1-phosphate dehydrogenase (GLTPD), EC 1.1.1.251
   Galactitol 1-phosphate + Nicotinamide adenine dinucleotide ⇌ proton + Nicotinamide adenine dinucleotide - reduced + D-Tagatose 6-phosphate  (cytosol)
   Genes: U15_RS14295

5. Galactokinase (GALK), EC 2.7.1.6
   ATP + D-Galactose → ADP + D-galactopyranose 1-phosphate + proton  (cytosol)

6. UDPglucose-Hexose-1-Phosphate Uridylyltransferase (UGLT), EC 2.7.7.12
   D-galactopyranose 1-phosphate + UDPglucose ⇌ D-Glucose 1-phosphate + UDP-D-galactose(2-)  (cytosol)

7. UTP-Glucose-1-Phosphate Uridylyltransferase (GALU), EC 2.7.7.9
   D-Glucose 1-phosphate + proton + UTP ⇌ Diphosphate + UDPglucose  (cytosol)
   Genes: U15_RS12090

8. UDPglucose 4-Epimerase (UDPG4E), EC 5.1.3.2
   UDPglucose ⇌ UDP-D-galactose(2-)  (cytosol)
   Genes: U15_RS13700 or U15_RS13875

9. Tagatose-bisphosphate aldolase (TGBPA), EC 4.1.2.40
   D-Tagatose 1,6-biphosphate ⇌ Dihydroxyacetone phosphate + Glyceraldehyde 3-phosphate  (cytosol)
   Genes: U15_RS10615

Genes: U15_RS10600, U15_RS12090, U15_RS14295, U15_RS10615, U15_RS13700, U15_RS13875